Biosynthesis of unsaturated fatty acids in Halomonas elongata (strain ATCC 33173 / DSM 2581 / NBRC 15536 / NCIMB 2198 / 1H9)
Subsystem of Path2Models BMID000000140782, a genome-scale metabolic model of Halomonas elongata (strain ATCC 33173 / DSM 2581 / NBRC 15536 / NCIMB 2198 / 1H9). It holds 10 reactions and 12 genes.
The model assigns no subsystems; reactions are grouped by the KEGG pathway of their KEGG reaction, so a group may be only a fragment of its pathway. Arrows are two-way because the pipeline did not curate directions.

reaction | equation | compartment | EC | gene rule | PMID
R07764 | H2O + (2E)-Octadecenoyl-[acp] <-> 3-Hydroxyoctadecanoyl-[acp] | intracellular | 4.2.1.134 | fabZ | -
R07763 | H(+) + 3-Oxostearoyl-[acp] + NADPH <-> 3-Hydroxyoctadecanoyl-[acp] + NADP(+) | intracellular | 1.1.1.100 | fabG or HELO_RS10340 or HELO_RS10505 | -
R07759 | H(+) + 3-oxooctadecanoyl-CoA(4-) + NADPH <-> 3-hydroxyoctadecanoyl-CoA(4-) + NADP(+) | intracellular | 1.1.1.-, 1.1.1.211, 1.1.1.330 | fabG or HELO_RS10340 or HELO_RS10505 | -
R07760 | H2O + trans-2-octadecenoyl-CoA(4-) <-> 3-hydroxyoctadecanoyl-CoA(4-) | intracellular | 4.2.1.-, 4.2.1.134, 4.2.1.17, 4.2.1.74 | - | -
R07762 | CO(2) + 3-Oxostearoyl-[acp] + holo-[acyl-carrier protein] <-> carboxyacetyl-[acyl-carrier protein] + palmitoyl-[acyl-carrier protein] | intracellular | 2.3.1.179, 2.3.1.199, 2.3.1.41 | fabF or fabB | -
R07951 | H2O + (2E,6Z,9Z,12Z,15Z,18Z)-Tetracosahexa-2,6,9,12,15,18-enoyl-CoA <-> (6Z,9Z,12Z,15Z,18Z)-3-Hydroxytetracosapenta-6,9,12,15,18-enoyl-CoA | intracellular | 4.2.1.- | fadB | -
Palmitoyl-CoA hydrolase | H2O + palmitoyl-CoA <-> H(+) + palmitate + CoA | intracellular | 3.1.2.2, 3.1.2.22 | HELO_RS18820 or HELO_RS03565 or HELO_RS14310 or HELO_RS06125 or MetaCyc_GJEE_3060_MONOMER | -
Stearoyl-CoA hydrolase | H2O + stearoyl-CoA(4-) <-> H(+) + CoA + stearate | intracellular | 3.1.2.2, 3.1.2.20 | HELO_RS03565 or HELO_RS14310 | -
Oleoyl-CoA hydrolase | H2O + oleoyl-CoA(4-) <-> H(+) + CoA + oleate | intracellular | 3.1.2.-, 3.1.2.2, 3.1.2.20 | HELO_RS03565 or HELO_RS14310 | -
R07935 | H2O + (2E,6Z,9Z,12Z,15Z,18Z,21Z)-Tetracosahepta-2,6,9,12,15,18,21-enoyl- CoA <-> (6Z,9Z,12Z,15Z,18Z,21Z)-3-Hydroxytetracosahexa-6,9,12,15,18,21- enoyl-CoA | intracellular | 4.2.1.-, 4.2.1.74 | fadB | -

Genes: fabZ, fabF, fabB, fabG, HELO_RS10340, HELO_RS10505, fadB, HELO_RS18820, HELO_RS03565, HELO_RS14310, HELO_RS06125, MetaCyc_GJEE_3060_MONOMER